Pathway: Biosynthesis of cofactors - Geomonas oryzisoli (part 1 of 2)
KEGG pathway ger01240
Organism: Geomonas oryzisoli (Prokaryotes > Bacteria > Thermodesulfobacteriota > Geomonas)
Derived from the reference map by orthology, which does not show that the pathway is active here.
Only part of this genome's gene assignments is listed here.
Class: Pathway map

[Cobalamin biosynthesis, cobyrinate a,c-diamide => cobalamin (module M00122, complete in this genome)]
(1) Cob(II)yrinate a,c diamide => Adenosyl cobyrinate a,c diamide. 2 ATP + 2 Cob(II)yrinate a,c diamide + [Reduced NADPH---hemoprotein reductase] <=> 2 Triphosphate + 2 Adenosyl cobyrinate a,c diamide + [Oxidized NADPH---hemoprotein reductase] (R12184, EC 2.5.1.17). Catalysed by cob(I)alamin adenosyltransferase: cobO (KP004_07370), cobO (KP004_13875).
(2) Adenosyl cobyrinate a,c diamide => Adenosyl cobyrinate hexaamide. Adenosyl cobyrinate a,c diamide + 4 L-Glutamine + 4 ATP + 4 H2O <=> Adenosyl cobyrinate hexaamide + 4 L-Glutamate + 4 Orthophosphate + 4 ADP (R05225, EC 6.3.5.10). Catalysed by adenosylcobyric acid synthase: KP004_17045.
(3) Adenosyl cobyrinate hexaamide => Adenosyl cobinamide. ATP + Adenosyl cobyrinate hexaamide + (R)-1-Aminopropan-2-ol <=> ADP + Orthophosphate + Adenosyl cobinamide (R07302, EC 6.3.1.10). Catalysed by adenosylcobinamide-phosphate synthase: cbiB (KP004_17040).
(4) Adenosyl cobinamide => Adenosyl cobinamide phosphate. Adenosyl cobinamide + ATP <=> Adenosyl cobinamide phosphate + ADP (R05221, EC 2.7.1.156). Catalysed by adenosylcobinamide kinase / adenosylcobinamide-phosphate guanylyltransferase: cobU (KP004_18230). Alternatively: Adenosyl cobinamide + GTP <=> Adenosyl cobinamide phosphate + GDP (R06558, EC 2.7.1.156). Catalysed by adenosylcobinamide kinase / adenosylcobinamide-phosphate guanylyltransferase: cobU.
Alternative to steps 3-4: Adenosyl cobyrinate hexaamide => Adenosyl cobinamide phosphate. Adenosyl cobyrinate hexaamide + D-1-Aminopropan-2-ol O-phosphate + ATP <=> Adenosyl cobinamide phosphate + ADP + Orthophosphate (R06529, EC 6.3.1.10). Catalysed by adenosylcobinamide-phosphate synthase: cbiB.
(5) Adenosyl cobinamide phosphate => Adenosine-GDP-cobinamide. Adenosyl cobinamide phosphate + GTP <=> Adenosine-GDP-cobinamide + Diphosphate (R05222, EC 2.7.7.62). Catalysed by adenosylcobinamide kinase / adenosylcobinamide-phosphate guanylyltransferase: cobU.
(6) New starting compound: Dimethylbenzimidazole => N1-(5-Phospho-alpha-D-ribosyl)-5,6-dimethylbenzimidazole. Nicotinate D-ribonucleotide + Dimethylbenzimidazole <=> Nicotinate + N1-(5-Phospho-alpha-D-ribosyl)-5,6-dimethylbenzimidazole + H+ (R04148, EC 2.4.2.21). Catalysed by nicotinate-nucleotide--dimethylbenzimidazole phosphoribosyltransferase: cobT (KP004_18225).
(7) N1-(5-Phospho-alpha-D-ribosyl)-5,6-dimethylbenzimidazole => alpha-Ribazole. N1-(5-Phospho-alpha-D-ribosyl)-5,6-dimethylbenzimidazole + H2O <=> alpha-Ribazole + Orthophosphate (R04594, EC 3.1.3.73). Catalysed by alpha-ribazole phosphatase: KP004_18215.
(8) Adenosine-GDP-cobinamide + alpha-Ribazole => Cobamide coenzyme. Cobamide coenzyme + GMP <=> Adenosine-GDP-cobinamide + alpha-Ribazole (R05223, EC 2.7.8.26). Catalysed by adenosylcobinamide-GDP ribazoletransferase: cobS (KP004_18220).

[Pimeloyl-ACP biosynthesis, BioC-BioH pathway, malonyl-ACP => pimeloyl-ACP (module M00572, complete in this genome)]
(1) Malonyl-[acyl-carrier protein] => Malonyl-[acp] methyl ester. S-Adenosyl-L-methionine + Malonyl-[acyl-carrier protein] <=> S-Adenosyl-L-homocysteine + Malonyl-[acp] methyl ester (R09543, EC 2.1.1.197). Catalysed by malonyl-CoA O-methyltransferase: KP004_16100.
(2) Malonyl-[acp] methyl ester => 3-Ketoglutaryl-[acp] methyl ester. Malonyl-[acp] methyl ester + Malonyl-[acyl-carrier protein] <=> 3-Ketoglutaryl-[acp] methyl ester + CO2 + Acyl-carrier protein (R10115, EC 2.3.1.179). Catalysed by 3-oxoacyl-[acyl-carrier-protein] synthase II: fabF (KP004_05075).
(3) 3-Ketoglutaryl-[acp] methyl ester => 3-Hydroxyglutaryl-[acp] methyl ester. 3-Ketoglutaryl-[acp] methyl ester + NADPH + H+ <=> 3-Hydroxyglutaryl-[acp] methyl ester + NADP+ (R10116, EC 1.1.1.100). Catalysed by 3-oxoacyl-[acyl-carrier protein] reductase: fabG (KP004_05065).
(4) 3-Hydroxyglutaryl-[acp] methyl ester => Enoylglutaryl-[acp] methyl ester. 3-Hydroxyglutaryl-[acp] methyl ester <=> Enoylglutaryl-[acp] methyl ester + H2O (R10117, EC 4.2.1.59). Catalysed by 3-hydroxyacyl-[acyl-carrier-protein] dehydratase: fabZ (KP004_16055).
(5) Enoylglutaryl-[acp] methyl ester => Glutaryl-[acp] methyl ester. Enoylglutaryl-[acp] methyl ester + NADPH + H+ <=> Glutaryl-[acp] methyl ester + NADP+ (R10118, EC 1.3.1.10). Catalysed by enoyl-[acyl-carrier protein] reductase I: KP004_06615.
(6) Glutaryl-[acp] methyl ester => 3-Ketopimeloyl-[acp] methyl ester. Glutaryl-[acp] methyl ester + Malonyl-[acyl-carrier protein] <=> 3-Ketopimeloyl-[acp] methyl ester + CO2 + Acyl-carrier protein (R10119, EC 2.3.1.179). Catalysed by 3-oxoacyl-[acyl-carrier-protein] synthase II: fabF.
(7) 3-Ketopimeloyl-[acp] methyl ester => 3-Hydroxypimeloyl-[acp] methyl ester. 3-Ketopimeloyl-[acp] methyl ester + NADPH + H+ <=> 3-Hydroxypimeloyl-[acp] methyl ester + NADP+ (R10120, EC 1.1.1.100). Catalysed by 3-oxoacyl-[acyl-carrier protein] reductase: fabG.
(8) 3-Hydroxypimeloyl-[acp] methyl ester => Enoylpimeloyl-[acp] methyl ester. 3-Hydroxypimeloyl-[acp] methyl ester <=> Enoylpimeloyl-[acp] methyl ester + H2O (R10121, EC 4.2.1.59). Catalysed by 3-hydroxyacyl-[acyl-carrier-protein] dehydratase: fabZ.
(9) Enoylpimeloyl-[acp] methyl ester => Pimeloyl-[acyl-carrier protein] methyl ester. Enoylpimeloyl-[acp] methyl ester + NADPH + H+ <=> Pimeloyl-[acyl-carrier protein] methyl ester + NADP+ (R10122, EC 1.3.1.10). Catalysed by enoyl-[acyl-carrier protein] reductase I: KP004_06615.
(10) Pimeloyl-[acyl-carrier protein] methyl ester => Pimeloyl-[acyl-carrier protein]. Pimeloyl-[acyl-carrier protein] methyl ester + H2O <=> Pimeloyl-[acyl-carrier protein] + Methanol (R09725, EC 3.1.1.85). Catalysed by pimeloyl-[acyl-carrier protein] methyl ester esterase: KP004_16105.

[Siroheme biosynthesis, glutamyl-tRNA => siroheme (module M00846, complete in this genome)]
(1) L-Glutamyl-tRNA(Glu) => (S)-4-Amino-5-oxopentanoate. L-Glutamyl-tRNA(Glu) + NADPH + H+ <=> (S)-4-Amino-5-oxopentanoate + tRNA(Glu) + NADP+ (R04109, EC 1.2.1.70). Catalysed by glutamyl-tRNA reductase: hemA (KP004_01205).
(2) (S)-4-Amino-5-oxopentanoate => 5-Aminolevulinate. 5-Aminolevulinate <=> (S)-4-Amino-5-oxopentanoate (R02272, EC 5.4.3.8). Catalysed by glutamate-1-semialdehyde 2,1-aminomutase: KP004_09040, hemL (KP004_18935).
(3) 5-Aminolevulinate => Porphobilinogen. 2 5-Aminolevulinate <=> Porphobilinogen + 2 H2O (R00036, EC 4.2.1.24). Catalysed by porphobilinogen synthase: hemB (KP004_01220).
(4) Porphobilinogen => Hydroxymethylbilane. 4 Porphobilinogen + H2O <=> Hydroxymethylbilane + 4 Ammonia (R00084, EC 2.5.1.61). Catalysed by hydroxymethylbilane synthase: hemC (KP004_01210).
(5) Hydroxymethylbilane => Uroporphyrinogen III. Hydroxymethylbilane <=> Uroporphyrinogen III + H2O (R03165, EC 4.2.1.75). Catalysed by uroporphyrinogen III methyltransferase / synthase: cobA (KP004_01215).
(6) Uroporphyrinogen III => Precorrin 2. 2 S-Adenosyl-L-methionine + Uroporphyrinogen III <=> 2 S-Adenosyl-L-homocysteine + Precorrin 2 (R03194, EC 2.1.1.107). Catalysed by uroporphyrinogen III methyltransferase / synthase: cobA.
(7) Precorrin 2 => Sirohydrochlorin. Precorrin 2 + NAD+ <=> Sirohydrochlorin + NADH + H+ (R03947, EC 1.3.1.76). Catalysed by precorrin-2 dehydrogenase: KP004_01195.
(8) Sirohydrochlorin => Siroheme. Siroheme + 2 H+ <=> Fe2+ + Sirohydrochlorin (R02864, EC 4.99.1.4). Catalysed by sirohydrochlorin ferrochelatase: KP004_17080.

[Menaquinone biosynthesis, futalosine pathway (module M00930, complete in this genome)]
(1) Chorismate => 3-[(1-Carboxyvinyl)oxy]benzoate. Chorismate <=> 3-[(1-Carboxyvinyl)oxy]benzoate + H2O (R10666, EC 4.2.1.151). Catalysed by chorismate dehydratase: KP004_12310.
(2) 3-[(1-Carboxyvinyl)oxy]benzoate => 6-Amino-6-deoxyfutalosine. S-Adenosyl-L-methionine + 3-[(1-Carboxyvinyl)oxy]benzoate + H2O <=> 6-Amino-6-deoxyfutalosine + L-Methionine + HCO3- (R10667, EC 2.5.1.120). Catalysed by aminodeoxyfutalosine synthase: mqnE (KP004_17930).
(3) 6-Amino-6-deoxyfutalosine => Futalosine. 6-Amino-6-deoxyfutalosine + H2O <=> Futalosine + Ammonia (R10695, EC 3.5.4.40). Catalysed by aminodeoxyfutalosine deaminase: KP004_05495.
(4) Futalosine => Dehypoxanthine futalosine. Futalosine + H2O <=> Dehypoxanthine futalosine + Hypoxanthine (R08587, EC 3.2.2.26). Catalysed by futalosine hydrolase: mqnB (KP004_02270).
(5) Dehypoxanthine futalosine => Cyclic dehypoxanthine futalosine. Dehypoxanthine futalosine + S-Adenosyl-L-methionine <=> Cyclic dehypoxanthine futalosine + 5'-Deoxyadenosine + L-Methionine (R08588, EC 1.21.98.1). Catalysed by cyclic dehypoxanthinyl futalosine synthase: mqnC (KP004_17920).
(6) Cyclic dehypoxanthine futalosine => 1,4-Dihydroxy-6-naphthoate. Cyclic dehypoxanthine futalosine <=> 1,4-Dihydroxy-6-naphthoate + Glycerone (R08589, EC 4.1.99.29). Catalysed by 5,8-dihydroxy-2-naphthoate synthase: KP004_02275.

[Pyrimidine ribonucleotide biosynthesis, UMP => UDP/UTP,CDP/CTP (module M00052, complete in this genome)]
(1) UMP <=> UDP. ATP + UMP <=> ADP + UDP (R00158, EC 2.7.4.22). Catalysed by uridylate kinase: pyrH (KP004_07020).
(2) UDP <=> UTP. ATP + UDP <=> ADP + UTP (R00156, EC 2.7.4.6). Catalysed by nucleoside-diphosphate kinase: ndk (KP004_11880).
(3) UTP => CTP. ATP + UTP + Ammonia <=> ADP + Orthophosphate + CTP (R00571, EC 6.3.4.2). Catalysed by CTP synthase: KP004_12150. Alternatively: ATP + UTP + L-Glutamine + H2O <=> ADP + Orthophosphate + CTP + L-Glutamate (R00573, EC 6.3.4.2). Catalysed by CTP synthase: KP004_12150.
(4) CTP <=> CDP. ATP + CDP <=> ADP + CTP (R00570, EC 2.7.4.6). Catalysed by nucleoside-diphosphate kinase: ndk.

[NAD biosynthesis, aspartate => quinolinate => NAD (module M00115, complete in this genome)]
(1) L-Aspartate => Iminoaspartate. L-Aspartate + Oxygen <=> Iminoaspartate + Hydrogen peroxide (R00481, EC 1.4.3.16). Catalysed by L-aspartate oxidase: nadB (KP004_11305).
(2) Iminoaspartate => Quinolinate. Quinolinate + 2 H2O + Orthophosphate <=> Iminoaspartate + Glycerone phosphate (R04292, EC 2.5.1.72). Catalysed by quinolinate synthase: nadA (KP004_16960).
(3) Quinolinate => Nicotinate D-ribonucleotide. Nicotinate D-ribonucleotide + Diphosphate + CO2 <=> Quinolinate + 5-Phospho-alpha-D-ribose 1-diphosphate (R03348, EC 2.4.2.19). Catalysed by nicotinate-nucleotide pyrophosphorylase (carboxylating): nadC (KP004_10560).
(4) Nicotinate D-ribonucleotide => Deamino-NAD+. ATP + Nicotinate D-ribonucleotide <=> Diphosphate + Deamino-NAD+ (R03005, EC 2.7.7.18). Catalysed by nicotinate-nucleotide adenylyltransferase: nadD (KP004_18055).
(5) Deamino-NAD+ => NAD+. ATP + Deamino-NAD+ + Ammonia <=> AMP + Diphosphate + NAD+ (R00189, EC 6.3.1.5). Catalysed by NAD+ synthase: nadE (KP004_14955), KP004_16400.

[Coenzyme A biosynthesis, pantothenate => CoA (module M00120, complete in this genome)]
(1) Pantothenate => D-4'-Phosphopantothenate. ATP + Pantothenate <=> ADP + D-4'-Phosphopantothenate (R03018, EC 2.7.1.33). Catalysed by type III pantothenate kinase: KP004_10550.
(2) D-4'-Phosphopantothenate => (R)-4'-Phosphopantothenoyl-L-cysteine. CTP + D-4'-Phosphopantothenate + L-Cysteine <=> CMP + Diphosphate + (R)-4'-Phosphopantothenoyl-L-cysteine (R04231, EC 6.3.2.5). Catalysed by phosphopantothenoylcysteine decarboxylase / phosphopantothenate---cysteine ligase: coaBC (KP004_11815).
(3) (R)-4'-Phosphopantothenoyl-L-cysteine => Pantetheine 4'-phosphate. (R)-4'-Phosphopantothenoyl-L-cysteine <=> Pantetheine 4'-phosphate + CO2 (R03269, EC 4.1.1.36). Catalysed by phosphopantothenoylcysteine decarboxylase / phosphopantothenate---cysteine ligase: coaBC.
(4) Pantetheine 4'-phosphate => Dephospho-CoA. ATP + Pantetheine 4'-phosphate <=> Diphosphate + Dephospho-CoA (R03035, EC 2.7.7.3). Catalysed by pantetheine-phosphate adenylyltransferase: coaD (KP004_11215).
(5) Dephospho-CoA => CoA. ATP + Dephospho-CoA <=> ADP + CoA (R00130, EC 2.7.1.24). Catalysed by dephospho-CoA kinase: coaE (KP004_02560).

[Adenine ribonucleotide biosynthesis, IMP => ADP,ATP (module M00049, complete in this genome)]
(1) IMP => N6-(1,2-Dicarboxyethyl)-AMP. GTP + IMP + L-Aspartate <=> GDP + Orthophosphate + N6-(1,2-Dicarboxyethyl)-AMP (R01135, EC 6.3.4.4). Catalysed by adenylosuccinate synthase: KP004_02030.
(2) N6-(1,2-Dicarboxyethyl)-AMP => AMP. N6-(1,2-Dicarboxyethyl)-AMP <=> Fumarate + AMP (R01083, EC 4.3.2.2). Catalysed by adenylosuccinate lyase: purB (KP004_10625).
(3) AMP => ADP. ATP + AMP <=> 2 ADP (R00127, EC 2.7.4.3). Catalysed by adenylate kinase: KP004_15490.
(4) ADP => ATP. ATP + NDP <=> ADP + Nucleoside triphosphate (R00331, EC 2.7.4.6). Catalysed by nucleoside-diphosphate kinase: ndk.

[Lipoic acid biosynthesis, plants and bacteria, octanoyl-ACP => dihydrolipoyl-E2/H (module M00881, complete in this genome)]
(1) Octanoyl-[acp] => [Lipoyl-carrier protein E2]-N6-octanoyl-L-lysine. Octanoyl-[acp] + Lipoyl-carrier protein E2 <=> [Lipoyl-carrier protein E2]-N6-octanoyl-L-lysine + Acyl-carrier protein (R12427, EC 2.3.1.181). Catalysed by lipoyl(octanoyl) transferase: lipB (KP004_02830).
(2) [Lipoyl-carrier protein E2]-N6-octanoyl-L-lysine => Enzyme N6-(dihydrolipoyl)lysine. [Lipoyl-carrier protein E2]-N6-octanoyl-L-lysine + [Fe-S] cluster scaffold protein carrying a [4Fe-4S]2+ cluster + 2 S-Adenosyl-L-methionine + 2 Reduced [2Fe-2S] ferredoxin + 8 H+ <=> Enzyme N6-(dihydrolipoyl)lysine + [Fe-S] cluster scaffold protein + 2 Hydrogen sulfide + 4 Fe2+ + 2 L-Methionine + 2 5'-Deoxyadenosine + 2 Oxidized [2Fe-2S] ferredoxin (R12423, EC 2.8.1.8). Catalysed by lipoyl synthase: lipA (KP004_01140).
(3) From the substrate of step 1: Octanoyl-[acp] => [Glycine cleavage system H]-N6-octanoyl-L-lysine. Octanoyl-[acp] + Glycine cleavage system H <=> [Glycine cleavage system H]-N6-octanoyl-L-lysine + Acyl-carrier protein (R12428, EC 2.3.1.181). Catalysed by lipoyl(octanoyl) transferase: lipB; lipoyl(octanoyl) transferase: KP004_01135.
(4) [Glycine cleavage system H]-N6-octanoyl-L-lysine => Dihydrolipoylprotein. [Glycine cleavage system H]-N6-octanoyl-L-lysine + [Fe-S] cluster scaffold protein carrying a [4Fe-4S]2+ cluster + 2 S-Adenosyl-L-methionine + 2 Reduced [2Fe-2S] ferredoxin + 8 H+ <=> Dihydrolipoylprotein + [Fe-S] cluster scaffold protein + 2 Hydrogen sulfide + 4 Fe2+ + 2 L-Methionine + 2 5'-Deoxyadenosine + 2 Oxidized [2Fe-2S] ferredoxin (R12424, EC 2.8.1.8). Catalysed by lipoyl synthase: lipA.

[Cobalamin biosynthesis, anaerobic, uroporphyrinogen III => sirohydrochlorin => cobyrinate a,c-diamide (module M00924, partly present)]
(1) Uroporphyrinogen III => Precorrin 2. Reaction R03194 (cobA), as in step 6 of module M00846.
(2) Precorrin 2 => Sirohydrochlorin. Reaction R03947 (KP004_01195), as in step 7 of module M00846.
(3) Sirohydrochlorin => Cobalt-sirohydrochlorin. Reaction R05807.
(4) Cobalt-sirohydrochlorin => Cobalt-factor III. Cobalt-sirohydrochlorin + S-Adenosyl-L-methionine <=> Cobalt-factor III + S-Adenosyl-L-homocysteine (R05808, EC 2.1.1.151). Catalysed by precorrin-2/cobalt-factor-2 C20-methyltransferase: cobI (KP004_17060).
(5) Cobalt-factor III => Cobalt-precorrin 4. Reaction R11580.
(6) Cobalt-precorrin 4 => Cobalt-precorrin 5A. Cobalt-precorrin 4 + S-Adenosyl-L-methionine <=> Cobalt-precorrin 5A + S-Adenosyl-L-homocysteine (R05810, EC 2.1.1.271). Catalysed by precorrin-4/cobalt-precorrin-4 C11-methyltransferase: cobM (KP004_17055).
(7) Cobalt-precorrin 5A => Cobalt-precorrin 5B. Cobalt-precorrin 5A + H2O <=> Cobalt-precorrin 5B + Acetaldehyde (R07772, EC 3.7.1.12). Catalysed by cobalt-precorrin 5A hydrolase: KP004_17050.
(8) Cobalt-precorrin 5B => Cobalt-precorrin 6. Cobalt-precorrin 5B + S-Adenosyl-L-methionine <=> Cobalt-precorrin 6 + S-Adenosyl-L-homocysteine (R07773, EC 2.1.1.195). Catalysed by cobalt-precorrin-5B (C1)-methyltransferase: KP004_17070.
(9) Cobalt-precorrin 6 => Cobalt-dihydro-precorrin 6. Reaction R05812.
(10) Cobalt-dihydro-precorrin 6 => Cobalt-precorrin 7. Cobalt-dihydro-precorrin 6 + S-Adenosyl-L-methionine <=> Cobalt-precorrin 7 + S-Adenosyl-L-homocysteine + CO2 (R07774, EC 2.1.1.196). Catalysed by precorrin-6B C5,15-methyltransferase / cobalt-precorrin-6B C5,C15-methyltransferase: cbiE (KP004_17065).
(11) Cobalt-precorrin 7 => Cobalt-precorrin 8. Cobalt-precorrin 7 + S-Adenosyl-L-methionine <=> Cobalt-precorrin 8 + S-Adenosyl-L-homocysteine (R07775, EC 2.1.1.289). Catalysed by precorrin-6B C5,15-methyltransferase / cobalt-precorrin-6B C5,C15-methyltransferase: cbiE.
(12) Cobalt-precorrin 8 <=> Cobyrinate (R05814, EC 5.4.99.60). Catalysed by precorrin-8X/cobalt-precorrin-8 methylmutase: KP004_17075.
(13) Cobyrinate => Cob(II)yrinate a,c diamide. Cobyrinate + 2 L-Glutamine + 2 ATP + 2 H2O <=> Cob(II)yrinate a,c diamide + 2 L-Glutamate + 2 ADP + 2 Orthophosphate (R05815, EC 6.3.5.11). Catalysed by cobyrinic acid a,c-diamide synthase: KP004_18210.

[Heme biosynthesis, plants and bacteria, glutamate => heme (module M00121, partly present)]
(1) L-Glutamate => L-Glutamyl-tRNA(Glu). tRNA(Glu) + L-Glutamate + ATP <=> L-Glutamyl-tRNA(Glu) + Diphosphate + AMP (R05578, EC 6.1.1.17). Catalysed by glutamyl-tRNA synthetase: gltX (KP004_10350).
(2) L-Glutamyl-tRNA(Glu) => (S)-4-Amino-5-oxopentanoate. Reaction R04109 (hemA), as in step 1 of module M00846.
(3) (S)-4-Amino-5-oxopentanoate => 5-Aminolevulinate. Reaction R02272 (KP004_09040, hemL), as in step 2 of module M00846.
(4) 5-Aminolevulinate => Porphobilinogen. Reaction R00036 (hemB), as in step 3 of module M00846.
(5) Porphobilinogen => Hydroxymethylbilane. Reaction R00084 (hemC), as in step 4 of module M00846.
(6) Hydroxymethylbilane => Uroporphyrinogen III. Reaction R03165 (cobA), as in step 5 of module M00846.
(7) Uroporphyrinogen III => Coproporphyrinogen III. Uroporphyrinogen III <=> Coproporphyrinogen III + 4 CO2 (R03197, EC 4.1.1.37). Catalysed by uroporphyrinogen decarboxylase: hemE (KP004_19675).
(8) Coproporphyrinogen III => Protoporphyrinogen IX. Reaction R03220 or R06895.
(9) Protoporphyrinogen IX => Protoporphyrin. Protoporphyrinogen IX + 3 Oxygen <=> Protoporphyrin + 3 Hydrogen peroxide (R03222, EC 1.3.3.4). Catalysed by protoporphyrinogen/coproporphyrinogen III oxidase: KP004_20560.
(10) Protoporphyrin => Heme. Protoporphyrin + Fe2+ <=> Heme + 2 H+ (R00310, EC 4.98.1.1). Catalysed by protoporphyrin/coproporphyrin ferrochelatase: hemH (KP004_19790).

[Riboflavin biosynthesis, plants and bacteria, GTP => riboflavin/FMN/FAD (module M00125, partly present)]
(1) GTP => 2,5-Diamino-6-(5-phospho-D-ribosylamino)pyrimidin-4(3H)-one. GTP + 4 H2O <=> Formate + 2,5-Diamino-6-(5-phospho-D-ribosylamino)pyrimidin-4(3H)-one + 2 Orthophosphate (R00425, EC 3.5.4.25). Catalysed by 3,4-dihydroxy 2-butanone 4-phosphate synthase / GTP cyclohydrolase II: KP004_05430.
(2) 2,5-Diamino-6-(5-phospho-D-ribosylamino)pyrimidin-4(3H)-one => 5-Amino-6-(5'-phosphoribosylamino)uracil. 2,5-Diamino-6-(5-phospho-D-ribosylamino)pyrimidin-4(3H)-one + H2O <=> 5-Amino-6-(5'-phosphoribosylamino)uracil + Ammonia (R03459, EC 3.5.4.26). Catalysed by diaminohydroxyphosphoribosylaminopyrimidine deaminase / 5-amino-6-(5-phosphoribosylamino)uracil reductase: ribD (KP004_05420).
(3) 5-Amino-6-(5'-phosphoribosylamino)uracil => 5-Amino-6-(5'-phospho-D-ribitylamino)uracil. 5-Amino-6-(5'-phospho-D-ribitylamino)uracil + NADP+ <=> 5-Amino-6-(5'-phosphoribosylamino)uracil + NADPH + H+ (R03458, EC 1.1.1.193). Catalysed by diaminohydroxyphosphoribosylaminopyrimidine deaminase / 5-amino-6-(5-phosphoribosylamino)uracil reductase: ribD.
(4) 5-Amino-6-(5'-phospho-D-ribitylamino)uracil => 5-Amino-6-(1-D-ribitylamino)uracil. Reaction R07280.
(5) New starting compound: D-Ribulose 5-phosphate => L-3,4-Dihydroxybutan-2-one 4-phosphate. D-Ribulose 5-phosphate <=> L-3,4-Dihydroxybutan-2-one 4-phosphate + Formate (R07281, EC 4.1.99.12). Catalysed by 3,4-dihydroxy 2-butanone 4-phosphate synthase / GTP cyclohydrolase II: KP004_05430.
(6) 5-Amino-6-(1-D-ribitylamino)uracil + L-3,4-Dihydroxybutan-2-one 4-phosphate => 6,7-Dimethyl-8-(D-ribityl)lumazine. 5-Amino-6-(1-D-ribitylamino)uracil + L-3,4-Dihydroxybutan-2-one 4-phosphate <=> 6,7-Dimethyl-8-(D-ribityl)lumazine + 2 H2O + Orthophosphate (R04457, EC 2.5.1.78). Catalysed by 6,7-dimethyl-8-ribityllumazine synthase: ribE (KP004_05435).
(7) 6,7-Dimethyl-8-(D-ribityl)lumazine => Riboflavin. 2 6,7-Dimethyl-8-(D-ribityl)lumazine <=> Riboflavin + 5-Amino-6-(1-D-ribitylamino)uracil (R00066, EC 2.5.1.9). Catalysed by riboflavin synthase: KP004_05425.
(8) Riboflavin => FMN. ATP + Riboflavin <=> ADP + FMN (R00549, EC 2.7.1.26). Catalysed by riboflavin kinase / FMN adenylyltransferase: KP004_07680.
(9) FMN => FAD. ATP + FMN <=> Diphosphate + FAD (R00161, EC 2.7.7.2). Catalysed by riboflavin kinase / FMN adenylyltransferase: KP004_07680.

[Heme biosynthesis, bacteria, glutamyl-tRNA => coproporphyrin III => heme (module M00926, partly present)]
(1) L-Glutamyl-tRNA(Glu) => (S)-4-Amino-5-oxopentanoate. Reaction R04109 (hemA), as in step 1 of module M00846.
(2) (S)-4-Amino-5-oxopentanoate => 5-Aminolevulinate. Reaction R02272 (KP004_09040, hemL), as in step 2 of module M00846.
(3) 5-Aminolevulinate => Porphobilinogen. Reaction R00036 (hemB), as in step 3 of module M00846.
(4) Porphobilinogen => Hydroxymethylbilane. Reaction R00084 (hemC), as in step 4 of module M00846.
(5) Hydroxymethylbilane => Uroporphyrinogen III. Reaction R03165 (cobA), as in step 5 of module M00846.
(6) Uroporphyrinogen III => Coproporphyrinogen III. Reaction R03197 (hemE), as in step 7 of module M00121.
